One subsystem of GCA_000024945.1 (dienerlab/2026_strain_course), a genome-scale metabolic model of an organism or community that the file does not name: 11 reactions and 9 genes.

1. (R)-Methylmalonyl-CoA CoA-carbonylmutase, EC 5.4.99.2
   L-methylmalonyl-CoA ⇌ Succinyl-CoA  (cytosol)
   Genes: CP001820_1_1764 and CP001820_1_1765

2. Propanoyl-CoA: succinate CoA-transferase, EC 2.8.3.27
   Succinate + Propionyl-CoA ⇌ Succinyl-CoA + Propionate  (cytosol)
   Genes: CP001820_1_1250

3. (S)-2-Methyl-3-oxopropanoyl-CoA:pyruvate carboxyltransferase, EC 2.1.3.1
   Pyruvate + D-methylmalonyl-CoA ⇌ Oxaloacetate + Propionyl-CoA  (cytosol)
   Genes: CP001820_1_1245 or CP001820_1_397 or CP001820_1_753

4. (S)-malate hydro-lyase (fumarate-forming), EC 4.2.1.2
   L-Malate ⇌ H2O + Fumarate  (cytosol)
   Genes: CP001820_1_1506 or CP001820_1_1659

5. fumarate reductase, EC 1.3.5.1
   Fumarate + Menaquinol 8 → Succinate + Menaquinone 8  (cytosol)
   Genes: CP001820_1_1707

6. fumarate reductase complex (i.e. FRD, involved in anaerobic respiration, repressed in aerobic respiration), EC 1.3.5.1
   Succinate + Ubiquinone-8 → Fumarate + Ubiquinol-8  (cytosol)
   Genes: CP001820_1_1707

7. fumarate reductase, EC 1.3.5.1
   Fumarate + 2-Demethylmenaquinol 8 → Succinate + 2-Demethylmenaquinone 8  (cytosol)
   Genes: CP001820_1_1707

8. Succinic dehydrogenase, EC 1.3.5.1
   Succinate + Ubiquinone-6 → Fumarate + Ubiquinol-6  (cytosol)
   Genes: CP001820_1_1707

9. fumarate reductase, EC 1.3.5.1
   Fumarate + Menaquinol6 → Succinate + Menaquinone6  (cytosol)
   Genes: CP001820_1_1707

10. succinate dehydrogenase (menaquinol 7:0 proton), EC 1.3.5.1
   Fumarate [cytosol] + mql7 [extracellular space] ⇌ Succinate [cytosol] + Menaquinone 7 [extracellular space]
   Genes: CP001820_1_1707

11. succinate dehydrogenase (methylmenaquinol 7: 0proton), EC 1.3.5.1
   Fumarate [cytosol] + methymenaquinol 7 [extracellular space] → Succinate [cytosol] + methylmenaquinone 7 [extracellular space]
   Genes: CP001820_1_1707

Subsystem: pyruvate fermentation to propanoate I